iThom (maureencarey/paradigm): Folate biosynthesis
Organism: an organism or community that the file does not name
3 reactions.
The model file names no subsystems; reactions are grouped by the subsystem or pathway that their identifiers have in BiGG, VMH, KEGG or MetaCyc, so a group may be only a fragment of its pathway.

- Folate + H+ + NADH -> 7,8-Dihydrofolate + NAD+ in the cytoplasm. Dihydrofolate:NAD+ oxidoreductase (EC 1.5.1.3), no gene assigned. KEGG R02235; MetaNetX MNXR97399.
- Folate + 2 H+ + 2 NADH -> 2 NAD+ + 5,6,7,8-Tetrahydrofolate in the cytoplasm. 5,6,7,8-Tetrahydrofolate:NAD+ oxidoreductase (EC 1.5.1.3), no gene assigned. KEGG R00937; MetaNetX MNXR104809.
- Folate + 2 H+ + 2 NADPH -> 2 NADP+ + 5,6,7,8-Tetrahydrofolate in the cytoplasm. 5,6,7,8-Tetrahydrofolate:NADP+ oxidoreductase (EC 1.5.1.3), no gene assigned. KEGG R00940; MetaNetX MNXR104810.